# De Novo Triacylglycerol Biosynthesis TG(20:3(8Z,11Z,14Z)/18:2(9Z,12Z)/22:5(4Z,7Z,10Z,13Z,16Z)) (SMP0141437, PW143105)

Organism: Mus musculus
Category: Metabolite Pathway / Metabolic
Propagated by homology from PW035942

## Description
A triglyceride (TG, triacylglycerol, TAG, or triacylglyceride) is an ester derived from glycerol and three fatty acids. Triglycerides are the main constituents of body fat in humans and other animals, as well as vegetable fat. They are also present in the blood to enable the bidirectional transference of adipose fat and blood glucose from the liver, and are a major component of human skin oils. (Wikipedia) De novo biosynthesis of triglycerides is also known as the phosphatidic acid pathway, and it is mainly associated with the liver and adipose tissue. All membrane-localized enzymes are coloured dark green in the image. First, dihydroxyacetone phosphate (or glycerone phosphate) from glycolysis is used by the cytosolic enzyme glycerol-3-phosphate dehydrogenase [NAD(+)] to synthesize sn-glycerol 3-phosphate. Second, the mitochondrial outer membrane enzyme glycerol-3-phosphate acyltransferase esterifies an acyl-group to the sn-1 position of sn-glycerol 3-phosphate to form 1-acyl-sn-glycerol 3-phosphate (lysophosphatidic acid or LPA). The next three steps are localized to the endoplasmic reticulum membrane. The enzyme 1-acyl-sn-glycerol-3-phosphate acyltransferase converts LPA into phosphatidic acid (1,2-diacyl-sn-glycerol 3-phosphate) by esterifying an acyl-group to the sn-2 position of the glycerol backbone. Next, magnesium-dependent phosphatidate phosphatase catalyzes the conversion of phosphatidic acid into diacylglycerol. Last, the enzyme diacylglycerol O-acyltransferase synthesizes triacylglycerol from diacylglycerol and a fatty acyl-CoA.

## Reactions among these elements
1. Dihydroxyacetone phosphate + NADH => Glycerol 3-phosphate + NAD; catalyst: Glycerol-3-phosphate dehydrogenase [NAD(+)], cytoplasmic (Gpd1)
2. Dihomo-γ-Linolenoyl-CoA + Glycerol 3-phosphate => Coenzyme A + LysoPA(20:3(8Z,11Z,14Z)/0:0); catalyst: Glycerol-3-phosphate acyltransferase (Gpam)
3. LysoPA(20:3(8Z,11Z,14Z)/0:0) + Linoleoyl-CoA => Coenzyme A + PA(20:3(8Z,11Z,14Z)/18:2(9Z,12Z)); catalyst: 1-Acyl-sn-glycerol-3-phosphate acyltransferase
4. PA(20:3(8Z,11Z,14Z)/18:2(9Z,12Z)) + Water => DG(20:3(8Z,11Z,14Z)/18:2(9Z,12Z)/0:0) + Phosphate; catalyst: Phosphatidate phosphatase
5. DG(20:3(8Z,11Z,14Z)/18:2(9Z,12Z)/0:0) + Osbondoyl-CoA => TG(20:3(8Z,11Z,14Z)/18:2(9Z,12Z)/22:5(4Z,7Z,10Z,13Z,16Z)) + Coenzyme A; catalyst: Diacylglycerol O-acyltransferase

## Proteins
Glycerol-3-phosphate dehydrogenase [NAD(+)], cytoplasmic (Gpd1, P13707); Glycerol-3-phosphate dehydrogenase [NAD(+)], cytoplasmic (Gpd1, Q5DTS5); Glycerol-3-phosphate acyltransferase; 1-acyl-sn-glycerol-3-phosphate acyltransferase

## Genes in the diagram
Gpam, Agpat1, Lpin1, Dgat1

## Metabolites
Coenzyme A; DG(20:3(8Z,11Z,14Z)/18:2(9Z,12Z)/0:0); Dihomo-γ-Linolenoyl-CoA; Dihydroxyacetone phosphate; Glycerol 3-phosphate; Hydrogen Ion; Linoleoyl-CoA; LysoPA(20:3(8Z,11Z,14Z)/0:0); NAD; NADH; Osbondoyl-CoA; PA(20:3(8Z,11Z,14Z)/18:2(9Z,12Z)); Phosphate; TG(20:3(8Z,11Z,14Z)/18:2(9Z,12Z)/22:5(4Z,7Z,10Z,13Z,16Z)); Water

## References
PMID 3027100, PMID 3755721, PMID 3015943, PMID 1721057, PMID 16682971, PMID 16141072, PMID 9299423, PMID 14656967, PMID 15367102, PMID 11792863, PMID 11138012, PMID 9789033